Glutathione metabolism in Corynebacterium glutamicum (strain ATCC 13032 / DSM 20300 / JCM 1318 / LMG 3730 / NCIMB 10025)
Subsystem of Path2Models BMID000000140527, a genome-scale metabolic model of Corynebacterium glutamicum (strain ATCC 13032 / DSM 20300 / JCM 1318 / LMG 3730 / NCIMB 10025). It holds 16 reactions and 17 genes.
The model assigns no subsystems; reactions are grouped by the KEGG pathway of their KEGG reaction, so a group may be only a fragment of its pathway. Arrows are two-way because the pipeline did not curate directions.

- CO(2) + D-ribulose 5-phosphate(2-) + NADPH ⇌ 6-phosphonatooxy-D-gluconate + NADP(+) in the intracellular. 6-phospho-D-gluconate:NADP+ 2-oxidoreductase (decarboxylating) (EC 1.1.1.-, 1.1.1.44), encoded by gndA [NCgl1396] or MetaCyc_GJDM_1439_MONOMER.
- H(+) + 6-O-phosphono-D-glucono-1,5-lactone + NADPH ⇌ NADP(+) + beta-D-glucose 6-phosphate(2-) in the intracellular. D-glucose-6-phosphate:NADP+ 1-oxidoreductase (EC 1.1.1.49), encoded by zwf [NCgl1514] or MetaCyc_GJDM_1559_MONOMER.
- CO(2) + 2-oxoglutarate + NADPH ⇌ NADP(+) + isocitrate(3-) in the intracellular. Isocitrate:NADP+ oxidoreductase (decarboxylating) (EC 1.1.1.42), encoded by CGL_RS03315 [NCgl0634].
- H(+) + glutathione disulfide(2-) + NADPH ⇌ NADP(+) + 2 glutathione in the intracellular. glutathione:NADP+ oxidoreductase (EC 1.6.4.2, 1.8.1.7), encoded by mtr [NCgl1928] or MetaCyc_GJDM_1982_MONOMER.
- hydrogen peroxide + 2 glutathione ⇌ glutathione disulfide(2-) + 2 H2O in the intracellular. glutathione:hydrogen-peroxide oxidoreductase (EC 1.11.1.9), encoded by CGL_RS12935 [NCgl2502] or MetaCyc_GJDM_2580_MONOMER.
- lipid + glutathione disulfide(2-) + 2 H2O ⇌ alkyl hydroperoxide + 2 glutathione in the intracellular. glutathione:lipid-hydroperoxide oxidoreductase (EC 1.11.1.12), encoded by MetaCyc_GJDM_2580_MONOMER.
- H2O + glutathione ⇌ L-cysteinylglycine + L-glutamate in the intracellular. glutathione gamma-glutamylaminopeptidase (EC 2.3.2.2, 3.4.11.4, 3.4.19.13), encoded by ggt [NCgl0916].
- H2O + L-cysteinylglycine ⇌ glycine + L-cysteine zwitterion in the intracellular. L-cysteinylglycine dipeptidase (EC 3.4.11.1, 3.4.11.2, 3.4.11.23, 3.4.13.-, 3.4.13.18, 3.4.13.3), encoded by pepN [NCgl2340] or CGL_RS10940 [NCgl2124] or MetaCyc_GJDM_2178_MONOMER.
- H2O + R-S-Cysteinylglycine ⇌ S-alkyl-L-cysteine + glycine in the intracellular. R04951 (EC 3.4.11.1, 3.4.11.2, 3.4.11.23, 3.4.13.-), encoded by pepN [NCgl2340] or CGL_RS10940 [NCgl2124].
- H(+) + an L-amino acid + glutathione ⇌ 5-L-glutamyl amino acid + L-cysteinylglycine in the intracellular. glutathione:L-amino-acid 5-glutamyltransferase (EC 2.3.2.2), encoded by ggt [NCgl0916] or MetaCyc_GJDM_946_MONOMER.
- H(+) + an L-amino acid + 5-oxo-L-prolinate ⇌ 5-L-glutamyl amino acid in the intracellular. (5-L-Glutamyl)-L-amino-acid 5-glutamyltransferase (cyclizing) (EC 2.3.2.4), no gene assigned.
- H2O + R-S-Glutathione ⇌ H(+) + R-S-Cysteinylglycine + L-glutamate in the intracellular. (5-Glutamyl)-peptide:amino-acid 5-glutamyltransferase (EC 2.3.2.2), encoded by ggt [NCgl0916].
- 2 H2O + ATP + 5-oxo-L-prolinate ⇌ H(+) + ADP + L-glutamate + phosphate in the intracellular. 5-oxo-L-proline amidohydrolase (ATP-hydrolysing) (EC 3.5.2.9), no gene assigned.
- H(+) + 5'-S-methyl-5'-thioadenosine + spermine(4+) ⇌ spermidine(3+) + S-adenosylmethioninaminium in the intracellular. S-adenosylmethioninamine:spermidine 3-aminopropyltransferase (EC 2.5.1.16, 2.5.1.22), encoded by CGL_RS13465 [NCgl2608].
- H(+) + spermidine(3+) + 5'-S-methyl-5'-thioadenosine ⇌ putrescine + S-adenosylmethioninaminium in the intracellular. S-adenosylmethioninamine:putrescine 3-aminopropyltransferase (EC 2.5.1.16), encoded by CGL_RS13465 [NCgl2608] or MetaCyc_GJDM_1222_MONOMER or MetaCyc_GJDM_2687_MONOMER.
- H(+) + 5'-S-methyl-5'-thioadenosine + aminopropylcadaverine ⇌ S-adenosylmethioninaminium + cadaverine in the intracellular. S-adenosylmethioninamine:cadaverine 3-aminopropyltransferase (EC 2.5.1.16), encoded by CGL_RS13465 [NCgl2608].